A KEGG organism pathway
Organism: Escherichia coli O83:H1 NRG 857C (AIEC) (Prokaryotes > Bacteria > Enterobacteria > Escherichia) (part 1 of 2)
Projected from a reference pathway through KEGG orthologs, so not all of it need apply to this organism.

Reaction sequence 1
Step 1: beta-D-Glucose 6-phosphate <=> D-Glucono-1,5-lactone 6-phosphate. beta-D-Glucose 6-phosphate + NADP+ <=> D-Glucono-1,5-lactone 6-phosphate + NADPH + H+ (R02736, EC 1.1.1.363, 1.1.1.49). Catalysed by glucose-6-phosphate 1-dehydrogenase: NRG857_09280. Alternatively: beta-D-Glucose 6-phosphate + NAD+ <=> D-Glucono-1,5-lactone 6-phosphate + NADH + H+ (R10907, EC 1.1.1.363). Catalysed by glucose-6-phosphate 1-dehydrogenase: NRG857_09280.
Step 2: D-Glucono-1,5-lactone 6-phosphate <=> 6-Phospho-D-gluconate. D-Glucono-1,5-lactone 6-phosphate + H2O <=> 6-Phospho-D-gluconate (R02035, EC 3.1.1.31). Catalysed by 6-phosphogluconolactonase: NRG857_03400.
Step 3: 6-Phospho-D-gluconate <=> D-Ribulose 5-phosphate. 6-Phospho-D-gluconate + NADP+ <=> D-Ribulose 5-phosphate + CO2 + NADPH + H+ (R01528, EC 1.1.1.44). Catalysed by 6-phosphogluconate dehydrogenase: NRG857_10345. Alternatively: 6-Phospho-D-gluconate + NAD+ <=> D-Ribulose 5-phosphate + CO2 + NADH + H+ (R10221, EC 1.1.1.343). Catalysed by 6-phosphogluconate dehydrogenase: NRG857_10345.
Step 4: D-Ribulose 5-phosphate <=> D-Xylulose 5-phosphate (R01529, EC 5.1.3.1). Catalysed by ribulose-phosphate 3-epimerase: NRG857_10065, NRG857_16760.
Step 5: From the product of step 3: D-Ribulose 5-phosphate <=> D-Ribose 5-phosphate. D-Ribose 5-phosphate <=> D-Ribulose 5-phosphate (R01056, EC 5.3.1.6). Catalysed by ribose 5-phosphate isomerase A: NRG857_14300; ribose 5-phosphate isomerase B: NRG857_10090, NRG857_20520.
Step 6: D-Ribose 5-phosphate + D-Xylulose 5-phosphate <=> Sedoheptulose 7-phosphate + D-Glyceraldehyde 3-phosphate. Sedoheptulose 7-phosphate + D-Glyceraldehyde 3-phosphate <=> D-Ribose 5-phosphate + D-Xylulose 5-phosphate (R01641, EC 2.2.1.1). Catalysed by transketolase: NRG857_12300, NRG857_14420, NRG857_19045.
Step 7: Sedoheptulose 7-phosphate + D-Glyceraldehyde 3-phosphate <=> D-Erythrose 4-phosphate + D-Fructose 6-phosphate (R08575, EC 2.2.1.2). Catalysed by transaldolase: NRG857_00045, NRG857_12295.
Step 8: D-Erythrose 4-phosphate + D-Xylulose 5-phosphate <=> D-Fructose 6-phosphate + D-Glyceraldehyde 3-phosphate. D-Fructose 6-phosphate + D-Glyceraldehyde 3-phosphate <=> D-Erythrose 4-phosphate + D-Xylulose 5-phosphate (R01067, EC 2.2.1.1). Catalysed by transketolase: NRG857_12300, NRG857_14420, NRG857_19045.
Step 9: D-Fructose 6-phosphate <=> alpha-D-Glucose 6-phosphate. alpha-D-Glucose 6-phosphate <=> D-Fructose 6-phosphate (R13199, EC 5.3.1.9). Catalysed by glucose-6-phosphate isomerase: pgi (NRG857_20110).
Step 10: alpha-D-Glucose 6-phosphate <=> beta-D-Glucose 6-phosphate (R02739, EC 5.1.3.15, 5.3.1.9). Catalysed by glucose-6-phosphate 1-epimerase: NRG857_08915; glucose-6-phosphate isomerase: pgi.

Reaction sequence 2
Step 1: L-Lysine <=> Cadaverine. L-Lysine <=> Cadaverine + CO2 (R00462, EC 4.1.1.18). Catalysed by lysine decarboxylase: NRG857_00950, NRG857_20725.
Step 2: Cadaverine <=> 5-Aminopentanal. Cadaverine + 2-Oxoglutarate <=> 5-Aminopentanal + L-Glutamate (R12214, EC 2.6.1.82). Catalysed by putrescine aminotransferase: NRG857_15300.
Step 3: 5-Aminopentanal <=> 5-Aminopentanoate. 5-Aminopentanal + NAD+ + H2O <=> 5-Aminopentanoate + NADH + H+ (R12215, EC 1.2.1.19). Catalysed by aminobutyraldehyde dehydrogenase: NRG857_07130.
Step 4: 5-Aminopentanoate <=> 5-Oxopentanoate. 5-Aminopentanoate + 2-Oxoglutarate <=> 5-Oxopentanoate + L-Glutamate (R02274, EC 2.6.1.48). Catalysed by 4-aminobutyrate aminotransferase / (S)-3-amino-2-methylpropionate transaminase / 5-aminovalerate transaminase: NRG857_13030.
Step 5: 5-Oxopentanoate <=> Glutarate. 5-Oxopentanoate + NAD+ + H2O <=> Glutarate + NADH + H+ (R02401, EC 1.2.1.20). Catalysed by succinate-semialdehyde dehydrogenase / glutarate-semialdehyde dehydrogenase: gabD (NRG857_13025).
Step 6: Glutarate + 2-Oxoglutarate <=> (S)-2-Hydroxyglutarate + Succinate. Glutarate + 2-Oxoglutarate + Oxygen <=> (S)-2-Hydroxyglutarate + Succinate + CO2 (R12216, EC 1.14.11.64). Catalysed by glutarate dioxygenase: NRG857_13015.
Step 7: (S)-2-Hydroxyglutarate <=> 2-Oxoglutarate. (S)-2-Hydroxyglutarate + Quinone <=> 2-Oxoglutarate + Hydroquinone (R12217, EC 1.1.5.13). Catalysed by (S)-2-hydroxyglutarate dehydrogenase: NRG857_13020.

Reaction sequence 3 (genes listed for only part of it)
Step 1: Oxaloacetate + Propanoyl-CoA <=> 2-Methylcitrate. 2-Methylcitrate + CoA <=> Propanoyl-CoA + Oxaloacetate + H2O (R00931, EC 2.3.3.5). Catalysed by 2-methylcitrate synthase: NRG857_01630.
Step 2: 2-Methylcitrate <=> 2-Methyl-trans-aconitate. Reaction R11263. No gene is listed for this step.
Step 3: 2-Methyl-trans-aconitate <=> (Z)-But-2-ene-1,2,3-tricarboxylate. Reaction R11264. No gene is listed for this step.
- Alternative to steps 2-3: 2-Methylcitrate <=> (Z)-But-2-ene-1,2,3-tricarboxylate. 2-Methylcitrate <=> (Z)-But-2-ene-1,2,3-tricarboxylate + H2O (R04424, EC 4.2.1.79). Catalysed by 2-methylcitrate dehydratase: prpD (NRG857_01635).
Step 4: (Z)-But-2-ene-1,2,3-tricarboxylate <=> (2S,3R)-3-Hydroxybutane-1,2,3-tricarboxylate. (2S,3R)-3-Hydroxybutane-1,2,3-tricarboxylate <=> (Z)-But-2-ene-1,2,3-tricarboxylate + H2O (R04425, EC 4.2.1.99). Catalysed by aconitate hydratase 2 / 2-methylisocitrate dehydratase: NRG857_00615; aconitate hydratase A / 2-methylisocitrate dehydratase: NRG857_06560.
Step 5: (2S,3R)-3-Hydroxybutane-1,2,3-tricarboxylate <=> Succinate. (2S,3R)-3-Hydroxybutane-1,2,3-tricarboxylate <=> Pyruvate + Succinate (R00409, EC 4.1.3.30). Catalysed by isocitrate/methylisocitrate lyase: NRG857_20015; methylisocitrate lyase: prpB (NRG857_01625).
Step 6: Succinate <=> Fumarate. Quinone + Succinate <=> Hydroquinone + Fumarate (R02164, EC 1.3.5.1). Catalysed by succinate dehydrogenase flavoprotein subunit: sdhA (NRG857_03220); succinate dehydrogenase iron-sulfur subunit: sdhB (NRG857_03225); succinate dehydrogenase cytochrome b subunit: sdhC (NRG857_03210); succinate dehydrogenase membrane anchor subunit: sdhD (NRG857_03215); succinate dehydrogenase flavoprotein subunit: NRG857_21140; succinate dehydrogenase iron-sulfur subunit: NRG857_21135; succinate dehydrogenase subunit C: NRG857_21130; succinate dehydrogenase subunit D: NRG857_21125.
Step 7: Fumarate <=> (S)-Malate. (S)-Malate <=> Fumarate + H2O (R01082, EC 4.2.1.2). Catalysed by fumarate hydratase D: NRG857_08390; fumarate hydratase, class I: NRG857_08075, NRG857_20675; fumarate hydratase, class II: fumC (NRG857_08070); fumarate hydratase E: NRG857_14385.
Step 8: (S)-Malate <=> Oxaloacetate. (S)-Malate + NAD+ <=> Oxaloacetate + NADH + H+ (R00342, EC 1.1.1.37). Catalysed by malate dehydrogenase: NRG857_16015. Alternatively: (S)-Malate + Quinone <=> Oxaloacetate + Hydroquinone (R00361, EC 1.1.5.4). Catalysed by malate dehydrogenase (quinone): NRG857_11215.

Reaction sequence 4
Step 1: Ascorbate <=> L-Ascorbate 6-phosphate. Protein N(pi)-phospho-L-histidine + Ascorbate <=> Protein histidine + L-Ascorbate 6-phosphate (R07671, EC 2.7.1.194). Catalysed by ascorbate PTS system EIIA or EIIAB component: NRG857_21320; ascorbate PTS system EIIB component: NRG857_21315; ascorbate PTS system EIIC component: ulaA (NRG857_21310).
Step 2: L-Ascorbate 6-phosphate <=> 3-Dehydro-L-gulonate 6-phosphate. L-Ascorbate 6-phosphate + H2O <=> 3-Dehydro-L-gulonate 6-phosphate (R07677, EC 3.1.1.-). Catalysed by L-ascorbate 6-phosphate lactonase: NRG857_21305.
Step 3: 3-Dehydro-L-gulonate 6-phosphate <=> L-Xylulose 5-phosphate. 3-Dehydro-L-gulonate 6-phosphate + H+ <=> L-Xylulose 5-phosphate + CO2 (R07125, EC 4.1.1.85). Catalysed by 3-dehydro-L-gulonate-6-phosphate decarboxylase: sgbH (NRG857_17835), ulaD (NRG857_21325).
Step 4: L-Xylulose 5-phosphate <=> L-Ribulose 5-phosphate. L-Ribulose 5-phosphate <=> L-Xylulose 5-phosphate (R03244, EC 5.1.3.22). Catalysed by L-ribulose-5-phosphate 3-epimerase: NRG857_17840, NRG857_21330.
Step 5: L-Ribulose 5-phosphate <=> D-Xylulose 5-phosphate (R05850, EC 5.1.3.4). Catalysed by L-ribulose-5-phosphate 4-epimerase: araD (NRG857_00315), sgbE (NRG857_17845), sgaE (NRG857_21335).

Reaction sequence 5
Step 1: D-Galacturonate <=> D-Tagaturonate (R01983, EC 5.3.1.12). Catalysed by glucuronate isomerase: NRG857_15390.
Step 2: D-Tagaturonate <=> D-Altronate. D-Altronate + NAD+ <=> D-Tagaturonate + NADH + H+ (R02555, EC 1.1.1.58). Catalysed by tagaturonate reductase: NRG857_07510.
Step 3: D-Altronate <=> 2-Dehydro-3-deoxy-D-gluconate. D-Altronate <=> 2-Dehydro-3-deoxy-D-gluconate + H2O (R01540, EC 4.2.1.7). Catalysed by altronate hydrolase: NRG857_15385.
Step 4: 2-Dehydro-3-deoxy-D-gluconate <=> 2-Dehydro-3-deoxy-6-phospho-D-gluconate. ATP + 2-Dehydro-3-deoxy-D-gluconate <=> ADP + 2-Dehydro-3-deoxy-6-phospho-D-gluconate (R01541, EC 2.7.1.45). Catalysed by 2-dehydro-3-deoxygluconokinase: NRG857_17520.
Step 5: 2-Dehydro-3-deoxy-6-phospho-D-gluconate <=> Pyruvate + D-Glyceraldehyde 3-phosphate. 2-Dehydro-3-deoxy-6-phospho-D-gluconate <=> D-Glyceraldehyde 3-phosphate + Pyruvate (R05605, EC 4.1.2.14). Catalysed by 2-dehydro-3-deoxyphosphogluconate aldolase / (4S)-4-hydroxy-2-oxoglutarate aldolase: NRG857_09270.

Reaction sequence 6
Step 1: Sulfate <=> Adenylyl sulfate. ATP + Sulfate <=> Diphosphate + Adenylyl sulfate (R00529, EC 2.7.7.4). Catalysed by sulfate adenylyltransferase subunit 1: cysN (NRG857_13485); sulfate adenylyltransferase subunit 2: NRG857_13490.
Step 2: Adenylyl sulfate <=> 3'-Phosphoadenylyl sulfate. ATP + Adenylyl sulfate <=> ADP + 3'-Phosphoadenylyl sulfate (R00509, EC 2.7.1.25). Catalysed by adenylylsulfate kinase: NRG857_13480.
Step 3: 3'-Phosphoadenylyl sulfate <=> Sulfite. Thioredoxin + 3'-Phosphoadenylyl sulfate <=> Thioredoxin disulfide + Sulfite + Adenosine 3',5'-bisphosphate (R02021, EC 1.8.4.8). Catalysed by phosphoadenosine phosphosulfate reductase: NRG857_13505.
Step 4: Sulfite <=> Hydrogen sulfide. Hydrogen sulfide + 3 NADP+ + 3 H2O <=> Sulfite + 3 NADPH + 3 H+ (R00858, EC 1.8.1.2). Catalysed by sulfite reductase (NADPH) flavoprotein alpha-component: cysJ (NRG857_13515); sulfite reductase (NADPH) hemoprotein beta-component: NRG857_13510.

Reaction sequence 7
Step 1: Nitrate => Nitrite. Nitrite + Acceptor + H2O <=> Nitrate + Reduced acceptor (R00798, EC 1.7.99.-). Catalysed by nitrate reductase / nitrite oxidoreductase, alpha subunit: NRG857_06270, NRG857_07285; nitrate reductase / nitrite oxidoreductase, beta subunit: NRG857_06275, NRG857_07280; nitrate reductase gamma subunit: NRG857_06285, NRG857_07270; nitrate reductase (cytochrome): NRG857_11195; nitrate reductase (cytochrome), electron transfer subunit: napB (NRG857_11180). Alternatively: Nitrate + Hydroquinone <=> Nitrite + Quinone + H2O (R09497, EC 1.7.5.1). Catalysed by nitrate reductase / nitrite oxidoreductase, alpha subunit: NRG857_06270, NRG857_07285; nitrate reductase / nitrite oxidoreductase, beta subunit: NRG857_06275, NRG857_07280; nitrate reductase gamma subunit: NRG857_06285, NRG857_07270. Alternatively: 2 Ferrocytochrome + Nitrate <=> 2 Ferricytochrome + Nitrite + H2O (R03071, EC 1.9.6.1). Catalysed by nitrate reductase (cytochrome): NRG857_11195.
Step 2: Nitrite <=> Ammonia. Ammonia + 3 NAD+ + 2 H2O <=> Nitrite + 3 NADH + 3 H+ (R00787, EC 1.7.1.15). Catalysed by nitrite reductase (NADH) large subunit: NRG857_16685; nitrite reductase (NADH) small subunit: nirD (NRG857_16690). Alternatively: Ammonia + 2 H2O + 6 Ferricytochrome c <=> Nitrite + 6 Ferrocytochrome c + 6 H+ (R05712, EC 1.7.2.2). Catalysed by nitrite reductase (cytochrome c-552): nrfA (NRG857_20385).

Reaction sequence 8
Step 1: Acetyl-CoA <=> Acetyl phosphate. Acetyl-CoA + Orthophosphate <=> CoA + Acetyl phosphate (R00230, EC 2.3.1.8). Catalysed by phosphate acetyltransferase: NRG857_11635.
Step 2: Acetyl phosphate <=> Acetate. ATP + Acetate <=> ADP + Acetyl phosphate (R00315, EC 2.7.2.1). Catalysed by acetate kinase: NRG857_11630.

Reaction sequence 9 (genes listed for only part of it)
Step 1: CO2 + D-Ribulose 1,5-bisphosphate <=> 3-Phospho-D-glycerate. Reaction R00024. No gene is listed for this step.
Step 2: 3-Phospho-D-glycerate <=> 3-Phospho-D-glyceroyl phosphate. ATP + 3-Phospho-D-glycerate <=> ADP + 3-Phospho-D-glyceroyl phosphate (R01512, EC 2.7.2.3). Catalysed by phosphoglycerate kinase: pgk (NRG857_14345).
Step 3: 3-Phospho-D-glyceroyl phosphate <=> D-Glyceraldehyde 3-phosphate. D-Glyceraldehyde 3-phosphate + Orthophosphate + NAD+ <=> 3-Phospho-D-glyceroyl phosphate + NADH + H+ (R01061, EC 1.2.1.12). Catalysed by glyceraldehyde 3-phosphate dehydrogenase (phosphorylating): NRG857_07010, NRG857_08910.
Step 4: D-Glyceraldehyde 3-phosphate <=> Glycerone phosphate (R01015, EC 5.3.1.1). Catalysed by triosephosphate isomerase (TIM): tpiA (NRG857_19565).
Step 5: D-Glyceraldehyde 3-phosphate + Glycerone phosphate <=> D-Fructose 1,6-bisphosphate. D-Fructose 1,6-bisphosphate <=> Glycerone phosphate + D-Glyceraldehyde 3-phosphate (R01068, EC 4.1.2.13). Catalysed by fructose-bisphosphate aldolase, class II: NRG857_14340, NRG857_18185, NRG857_18190; fructose-bisphosphate aldolase, class I: NRG857_10645.
Step 6: D-Fructose 1,6-bisphosphate <=> D-Fructose 6-phosphate. D-Fructose 1,6-bisphosphate + H2O <=> D-Fructose 6-phosphate + Orthophosphate (R00762, EC 3.1.3.11). Catalysed by fructose-1,6-bisphosphatase II: glpX (NRG857_19595); fructose-1,6-bisphosphatase I: NRG857_21525.
Step 7: D-Fructose 6-phosphate + D-Glyceraldehyde 3-phosphate <=> D-Erythrose 4-phosphate + D-Xylulose 5-phosphate. Reaction R01067 (NRG857_12300, NRG857_14420, NRG857_19045), as in step 8 of reaction sequence 1.
Step 8: D-Erythrose 4-phosphate + Glycerone phosphate <=> Sedoheptulose 1,7-bisphosphate. Sedoheptulose 1,7-bisphosphate <=> Glycerone phosphate + D-Erythrose 4-phosphate (R01829, EC 4.1.2.13). Catalysed by fructose-bisphosphate aldolase, class II: NRG857_14340, NRG857_18185, NRG857_18190; fructose-bisphosphate aldolase, class I: NRG857_10645.
Step 9: From the product of step 7: D-Erythrose 4-phosphate + D-Fructose 6-phosphate <=> Sedoheptulose 7-phosphate + D-Glyceraldehyde 3-phosphate. Reaction R08575 (NRG857_00045, NRG857_12295), as in step 7 of reaction sequence 1.
Step 10: From the product of step 8: Sedoheptulose 1,7-bisphosphate <=> Sedoheptulose 7-phosphate. Reaction R01845. No gene is listed for this step.
Step 11: Sedoheptulose 7-phosphate + D-Glyceraldehyde 3-phosphate <=> D-Ribose 5-phosphate + D-Xylulose 5-phosphate. Reaction R01641 (NRG857_12300, NRG857_14420, NRG857_19045), as in step 6 of reaction sequence 1.
Step 12: D-Ribose 5-phosphate <=> D-Ribulose 5-phosphate. Reaction R01056 (NRG857_14300, NRG857_10090, NRG857_20520), as in step 5 of reaction sequence 1.
Step 13: From the product of step 11: D-Xylulose 5-phosphate <=> D-Ribulose 5-phosphate. Reaction R01529 (NRG857_10065, NRG857_16760), as in step 4 of reaction sequence 1.
Step 14: D-Ribulose 5-phosphate <=> D-Ribulose 1,5-bisphosphate. ATP + D-Ribulose 5-phosphate <=> ADP + D-Ribulose 1,5-bisphosphate (R01523, EC 2.7.1.19). Catalysed by phosphoribulokinase: NRG857_16635.

Reaction sequence 10 (genes listed for only part of it)
Step 1: Acetyl-CoA <=> Pyruvate. 2 Reduced ferredoxin + Acetyl-CoA + CO2 + 2 H+ <=> 2 Oxidized ferredoxin + Pyruvate + CoA (R01196, EC 1.2.7.1). Catalysed by pyruvate-ferredoxin/flavodoxin oxidoreductase: NRG857_06920. Alternatively: Pyruvate + CoA + Oxidized flavodoxin <=> Acetyl-CoA + CO2 + Reduced flavodoxin (R10866, EC 1.2.8.1). Catalysed by pyruvate-ferredoxin/flavodoxin oxidoreductase: NRG857_06920.
Step 2: Pyruvate <=> Phosphoenolpyruvate. ATP + Pyruvate + H2O <=> AMP + Phosphoenolpyruvate + Orthophosphate (R00199, EC 2.7.9.2). Catalysed by pyruvate, water dikinase: NRG857_08530.
Step 3: Phosphoenolpyruvate <=> Oxaloacetate. Orthophosphate + Oxaloacetate <=> H2O + Phosphoenolpyruvate + CO2 (R00345, EC 4.1.1.31). Catalysed by phosphoenolpyruvate carboxylase: NRG857_19765.
Step 4: Oxaloacetate <=> (S)-Malate. Reaction R00342 (NRG857_16015), as in step 8 of reaction sequence 3.
Step 5: (S)-Malate <=> Fumarate. Reaction R01082 (NRG857_08390, NRG857_08075, NRG857_20675, fumC, NRG857_14385), as in step 7 of reaction sequence 3.
Step 6: Fumarate <=> Succinate. Reaction R02164 (sdhA, sdhB, sdhC, sdhD, NRG857_21140, NRG857_21135, NRG857_21130, NRG857_21125), as in step 6 of reaction sequence 3.
Step 7: Succinate <=> Succinyl-CoA. ATP + Succinate + CoA <=> ADP + Orthophosphate + Succinyl-CoA (R00405, EC 6.2.1.5). Catalysed by succinyl-CoA synthetase alpha subunit: NRG857_03245, NRG857_20275; succinyl-CoA synthetase beta subunit: sucC (NRG857_03240), NRG857_20270.
Step 8: Succinyl-CoA <=> 2-Oxoglutarate. Reaction R01197. No gene is listed for this step.
Step 9: 2-Oxoglutarate <=> Isocitrate. Isocitrate + NADP+ <=> 2-Oxoglutarate + CO2 + NADPH + H+ (R00267, EC 1.1.1.42). Catalysed by isocitrate dehydrogenase: NRG857_05485.
Step 10: Isocitrate <=> cis-Aconitate. Isocitrate <=> cis-Aconitate + H2O (R01900, EC 4.2.1.3). Catalysed by aconitate hydratase: NRG857_03425, NRG857_06560; aconitate hydratase 2 / 2-methylisocitrate dehydratase: NRG857_00615.
Step 11: cis-Aconitate <=> Citrate. Citrate <=> cis-Aconitate + H2O (R01325, EC 4.2.1.3). Catalysed by aconitate hydratase: NRG857_03425, NRG857_06560; aconitate hydratase 2 / 2-methylisocitrate dehydratase: NRG857_00615.
Step 12: Citrate <=> (3S)-Citryl-CoA. Reaction R01322. No gene is listed for this step.
Step 13: (3S)-Citryl-CoA <=> Oxaloacetate + Acetyl-CoA. Reaction R00354. No gene is listed for this step.

Reaction sequence 11 (genes listed for only part of it)
Step 1: L-Lysine <=> 5-Aminopentanamide. Reaction R00449. No gene is listed for this step.
Step 2: 5-Aminopentanamide <=> 5-Aminopentanoate. Reaction R02273. No gene is listed for this step.
Step 3: 5-Aminopentanoate <=> 5-Oxopentanoate. Reaction R02274 (NRG857_13030), as in step 4 of reaction sequence 2.
Step 4: 5-Oxopentanoate <=> Glutarate. Reaction R02401 (gabD), as in step 5 of reaction sequence 2.
Step 5: Glutarate + 2-Oxoglutarate <=> (S)-2-Hydroxyglutarate + Succinate. Reaction R12216 (NRG857_13015), as in step 6 of reaction sequence 2.
Step 6: (S)-2-Hydroxyglutarate <=> 2-Oxoglutarate. Reaction R12217 (NRG857_13020), as in step 7 of reaction sequence 2.
Step 7: From the product of step 4: Glutarate <=> Glutaryl-CoA. Reaction R13035. No gene is listed for this step.
Step 8: Glutaryl-CoA <=> Crotonoyl-CoA. Reaction R02488. No gene is listed for this step.
Step 9: Crotonoyl-CoA <=> (S)-3-Hydroxybutanoyl-CoA. (S)-3-Hydroxybutanoyl-CoA <=> Crotonoyl-CoA + H2O (R03026, EC 4.2.1.17). Catalysed by 3-hydroxyacyl-CoA dehydrogenase / enoyl-CoA hydratase / 3-hydroxybutyryl-CoA epimerase: fadJ (NRG857_11850); 3-hydroxyacyl-CoA dehydrogenase / enoyl-CoA hydratase / 3-hydroxybutyryl-CoA epimerase / enoyl-CoA isomerase: fadB (NRG857_19200).
Step 10: (S)-3-Hydroxybutanoyl-CoA <=> Acetoacetyl-CoA. (S)-3-Hydroxybutanoyl-CoA + NAD+ <=> Acetoacetyl-CoA + NADH + H+ (R01975, EC 1.1.1.35). Catalysed by 3-hydroxyacyl-CoA dehydrogenase / enoyl-CoA hydratase / 3-hydroxybutyryl-CoA epimerase: fadJ; 3-hydroxyacyl-CoA dehydrogenase / enoyl-CoA hydratase / 3-hydroxybutyryl-CoA epimerase / enoyl-CoA isomerase: fadB.
Step 11: Acetoacetyl-CoA <=> Acetyl-CoA. 2 Acetyl-CoA <=> CoA + Acetoacetyl-CoA (R00238, EC 2.3.1.16, 2.3.1.9). Catalysed by acetyl-CoA C-acetyltransferase: NRG857_11285, NRG857_14050; acetyl-CoA acyltransferase: fadI (NRG857_11855), fadA (NRG857_19195).

Reaction sequence 12 (genes listed for only part of it)
Step 1: D-Ribulose 5-phosphate + Formaldehyde <=> D-arabino-Hex-3-ulose 6-phosphate. Reaction R05338. No gene is listed for this step.
Step 2: D-arabino-Hex-3-ulose 6-phosphate <=> D-Fructose 6-phosphate (R05339, EC 5.3.1.27). Catalysed by 6-phospho-3-hexuloisomerase: NRG857_10055, NRG857_19035.
Step 3: D-Fructose 6-phosphate <=> D-Fructose 1,6-bisphosphate. ATP + D-Fructose 6-phosphate <=> ADP + D-Fructose 1,6-bisphosphate (R00756, EC 2.7.1.11). Catalysed by 6-phosphofructokinase 1: NRG857_19550; 6-phosphofructokinase 2: NRG857_08635.
Step 4: D-Fructose 1,6-bisphosphate <=> D-Glyceraldehyde 3-phosphate. Reaction R01068 (NRG857_14340, NRG857_18185, NRG857_18190, NRG857_10645), as in step 5 of reaction sequence 9.

Further reactions
- Acetyl-CoA <=> Malonyl-CoA. ATP + Acetyl-CoA + HCO3- <=> ADP + Orthophosphate + Malonyl-CoA (R00742, EC 6.4.1.2). Catalysed by acetyl-CoA carboxylase, biotin carboxylase subunit: NRG857_16115; acetyl-CoA carboxylase carboxyl transferase subunit alpha: NRG857_00945; acetyl-CoA carboxylase carboxyl transferase subunit beta: NRG857_11730; acetyl-CoA carboxylase biotin carboxyl carrier protein: NRG857_16110.
- 3-Hydroxypropionyl-CoA <=> Propenoyl-CoA. 3-Hydroxypropionyl-CoA <=> Propenoyl-CoA + H2O (R03045, EC 4.2.1.17). Catalysed by 3-hydroxyacyl-CoA dehydrogenase / enoyl-CoA hydratase / 3-hydroxybutyryl-CoA epimerase: fadJ; 3-hydroxyacyl-CoA dehydrogenase / enoyl-CoA hydratase / 3-hydroxybutyryl-CoA epimerase / enoyl-CoA isomerase: fadB.
- Propenoyl-CoA <=> Propanoyl-CoA. Propanoyl-CoA + NADP+ <=> Propenoyl-CoA + NADPH + H+ (R00919, EC 1.3.1.-). Catalysed by acrylyl-CoA reductase (NADPH): NRG857_16100.
- (R)-Methylmalonyl-CoA <=> Succinyl-CoA (R00833, EC 5.4.99.2). Catalysed by methylmalonyl-CoA mutase: NRG857_14315.
- Acetaldehyde <=> Acetyl-CoA. Acetaldehyde + CoA + NAD+ <=> Acetyl-CoA + NADH + H+ (R00228, EC 1.2.1.10). Catalysed by aldehyde dehydrogenase: NRG857_12250; acetaldehyde dehydrogenase / alcohol dehydrogenase: NRG857_06370.
- Oxaloacetate + Acetyl-CoA <=> Citrate. Citrate + CoA <=> Acetyl-CoA + H2O + Oxaloacetate (R00351, EC 2.3.3.1, 2.3.3.5). Catalysed by citrate synthase: gltA (NRG857_03205); 2-methylcitrate synthase: NRG857_01630.
- Isocitrate <=> Oxalosuccinate. Isocitrate + NADP+ <=> Oxalosuccinate + NADPH + H+ (R01899, EC 1.1.1.42). Catalysed by isocitrate dehydrogenase: NRG857_05485.
- Oxalosuccinate <=> 2-Oxoglutarate. Oxalosuccinate <=> 2-Oxoglutarate + CO2 (R00268, EC 1.1.1.42). Catalysed by isocitrate dehydrogenase: NRG857_05485.
- 2-Oxoglutarate <=> L-Glutamate. L-Glutamate + NADP+ + H2O <=> 2-Oxoglutarate + Ammonia + NADPH + H+ (R00248, EC 1.4.1.13, 1.4.1.4). Catalysed by glutamate dehydrogenase (NADP+): NRG857_08825; glutamate synthase (NADPH) large chain: gltB (NRG857_15930); glutamate synthase (NADPH) small chain: gltD (NRG857_15935).
- L-Lysine <=> D-Lysine (R00460, EC 5.1.1.10). Catalysed by amino-acid racemase: NRG857_14030.
- 2-Oxoadipate <=> (R)-2-Hydroxyglutarate. 2-Oxoadipate + Oxygen <=> (R)-2-Hydroxyglutarate + CO2 (R13011, EC 1.13.11.93). Catalysed by 2-oxoadipate dioxygenase/decarboxylase: NRG857_07035.
- (R)-2-Hydroxyglutarate <=> 2-Oxoglutarate (R13036, EC 1.1.-.-). Catalysed by (R)-2-hydroxyglutarate dehydrogenase: NRG857_08450.
- Glycine <=> L-Serine. 5,10-Methylenetetrahydrofolate + Glycine + H2O <=> Tetrahydrofolate + L-Serine (R00945, EC 2.1.2.1). Catalysed by glycine hydroxymethyltransferase: glyA (NRG857_12665).
- Hydroxypyruvate <=> D-Glycerate. D-Glycerate + NAD+ <=> Hydroxypyruvate + NADH + H+ (R01388, EC 1.1.1.81). Catalysed by glyoxylate/hydroxypyruvate/2-ketogluconate reductase: NRG857_17690; glyoxylate/hydroxypyruvate reductase: NRG857_04980.
- D-Glycerate <=> 2-Phospho-D-glycerate. D-Glycerate + ATP <=> 2-Phospho-D-glycerate + ADP (R08572, EC 2.7.1.165). Catalysed by glycerate 2-kinase: NRG857_02430, NRG857_15515, NRG857_21860.
- 2-Phospho-D-glycerate <=> Phosphoenolpyruvate. 2-Phospho-D-glycerate <=> Phosphoenolpyruvate + H2O (R00658, EC 4.2.1.11). Catalysed by enolase 1/2/3: eno (NRG857_13605).
- 5-Carboxy-2-pentenoyl-CoA <=> (3S)-3-Hydroxyadipyl-CoA. 5-Carboxy-2-pentenoyl-CoA + H2O <=> (3S)-3-Hydroxyadipyl-CoA (R06942, EC 4.2.1.17). Catalysed by 3-hydroxyacyl-CoA dehydrogenase / enoyl-CoA hydratase / 3-hydroxybutyryl-CoA epimerase: fadJ; 3-hydroxyacyl-CoA dehydrogenase / enoyl-CoA hydratase / 3-hydroxybutyryl-CoA epimerase / enoyl-CoA isomerase: fadB.
- (3S)-3-Hydroxyadipyl-CoA <=> 3-Oxoadipyl-CoA. (3S)-3-Hydroxyadipyl-CoA + NAD+ <=> 3-Oxoadipyl-CoA + NADH + H+ (R06941, EC 1.1.1.35). Catalysed by 3-hydroxyacyl-CoA dehydrogenase / enoyl-CoA hydratase / 3-hydroxybutyryl-CoA epimerase: fadJ; 3-hydroxyacyl-CoA dehydrogenase / enoyl-CoA hydratase / 3-hydroxybutyryl-CoA epimerase / enoyl-CoA isomerase: fadB.
- 3-Oxoadipyl-CoA <=> Succinyl-CoA. Succinyl-CoA + Acetyl-CoA <=> CoA + 3-Oxoadipyl-CoA (R00829, EC 2.3.1.16). Catalysed by acetyl-CoA acyltransferase: fadI, fadA.
- Acetate <=> Acetyl-CoA. ATP + Acetate + CoA <=> AMP + Diphosphate + Acetyl-CoA (R00235, EC 6.2.1.1). Catalysed by acetyl-CoA synthetase: NRG857_20380.
- CO2 <=> Formate. CO2 + Hydrogen <=> Formate (R12754, EC 1.17.98.5). Catalysed by formate dehydrogenase (hydrogenase) / hydrogen-dependent carbon dioxide reductase: NRG857_20455, NRG857_20460.
- 10-Formyltetrahydrofolate <=> 5,10-Methenyltetrahydrofolate. 5,10-Methenyltetrahydrofolate + H2O <=> 10-Formyltetrahydrofolate + H+ (R01655, EC 3.5.4.9). Catalysed by methylenetetrahydrofolate dehydrogenase (NADP+) / methenyltetrahydrofolate cyclohydrolase: NRG857_02510.
- 5,10-Methenyltetrahydrofolate <=> 5,10-Methylenetetrahydrofolate. 5,10-Methylenetetrahydrofolate + NADP+ <=> 5,10-Methenyltetrahydrofolate + NADPH (R01220, EC 1.5.1.5). Catalysed by methylenetetrahydrofolate dehydrogenase (NADP+) / methenyltetrahydrofolate cyclohydrolase: NRG857_02510.
- 5,10-Methylenetetrahydrofolate <=> 5-Methyltetrahydrofolate. 5-Methyltetrahydrofolate + NAD+ <=> 5,10-Methylenetetrahydrofolate + NADH + H+ (R07168, EC 1.5.1.54). Catalysed by methylenetetrahydrofolate reductase (NADH): metF (NRG857_19695).
- (2R)-3-Sulfolactate <=> 3-Sulfopyruvate. (2R)-3-Sulfolactate + NAD+ <=> 3-Sulfopyruvate + NADH + H+ (R07136, EC 1.1.1.37). Catalysed by malate dehydrogenase: NRG857_16015.
- D-Galactonate <=> 2-Dehydro-3-deoxy-D-galactonate. D-Galactonate <=> 2-Dehydro-3-deoxy-D-galactonate + H2O (R03033, EC 4.2.1.6). Catalysed by galactonate dehydratase: NRG857_18390.
- L-Aspartate <=> 4-Phospho-L-aspartate. ATP + L-Aspartate <=> ADP + 4-Phospho-L-aspartate (R00480, EC 2.7.2.4). Catalysed by aspartate kinase: NRG857_20105; bifunctional aspartokinase / homoserine dehydrogenase 1: thrA (NRG857_00015); bifunctional aspartokinase / homoserine dehydrogenase 2: metL (NRG857_19670).
- 4-Phospho-L-aspartate <=> L-Aspartate 4-semialdehyde. L-Aspartate 4-semialdehyde + Orthophosphate + NADP+ <=> 4-Phospho-L-aspartate + NADPH + H+ (R02291, EC 1.2.1.11). Catalysed by aspartate-semialdehyde dehydrogenase: NRG857_17035.
- 6-Phospho-D-gluconate <=> 2-Dehydro-3-deoxy-6-phospho-D-gluconate. 6-Phospho-D-gluconate <=> 2-Dehydro-3-deoxy-6-phospho-D-gluconate + H2O (R02036, EC 4.2.1.12). Catalysed by phosphogluconate dehydratase: NRG857_09275.
- Oxaloacetate <=> Phosphoenolpyruvate. ATP + Oxaloacetate <=> ADP + Phosphoenolpyruvate + CO2 (R00341, EC 4.1.1.49). Catalysed by phosphoenolpyruvate carboxykinase (ATP): NRG857_16845.
- (S)-Malate <=> Pyruvate + CO2. (S)-Malate + NADP+ <=> Pyruvate + CO2 + NADPH + H+ (R00216, EC 1.1.1.40). Catalysed by malate dehydrogenase (oxaloacetate-decarboxylating)(NADP+): NRG857_12290.
- Acetaldehyde <=> Acetate. Acetaldehyde + NADP+ + H2O <=> Acetate + NADPH + H+ (R00711, EC 1.2.1.-). Catalysed by aldehyde dehydrogenase: NRG857_17850.
- Ethylene glycol <=> Glycolaldehyde. Ethylene glycol + NAD+ <=> Glycolaldehyde + NADH + H+ (R01781, EC 1.1.1.77). Catalysed by lactaldehyde reductase: NRG857_13710.
- Glycolaldehyde <=> Glycolate. Glycolaldehyde + NAD+ + H2O <=> Glycolate + NADH + H+ (R01333, EC 1.2.1.21). Catalysed by lactaldehyde dehydrogenase / glycolaldehyde dehydrogenase: NRG857_07005.
- Glycolate <=> Glyoxylate. Glycolate + NADP+ <=> Glyoxylate + NADPH + H+ (R00465, EC 1.1.1.79). Catalysed by glyoxylate/hydroxypyruvate/2-ketogluconate reductase: NRG857_17690; glyoxylate/hydroxypyruvate reductase: NRG857_04980.
- Glycolate <=> Glyoxylate. Glycolate + Oxygen <=> Glyoxylate + Hydrogen peroxide (R00475, EC 1.1.3.15). Catalysed by glycolate dehydrogenase FAD-linked subunit: NRG857_14750; glycolate dehydrogenase FAD-binding subunit: glcE (NRG857_14745); glycolate dehydrogenase iron-sulfur subunit: glcF (NRG857_14740).
- Glycolate <=> Glyoxylate. Glycolate + Acceptor <=> Glyoxylate + Reduced acceptor (R00476, EC 1.1.99.14). Catalysed by glycolate dehydrogenase FAD-linked subunit: NRG857_14750; glycolate dehydrogenase FAD-binding subunit: glcE; glycolate dehydrogenase iron-sulfur subunit: glcF.
- (S)-Malate <=> Glyoxylate. (S)-Malate + CoA <=> Acetyl-CoA + H2O + Glyoxylate (R00472, EC 2.3.3.9). Catalysed by malate synthase: NRG857_14730, NRG857_20010.
- Pyruvate <=> Phosphoenolpyruvate. ATP + Pyruvate <=> ADP + Phosphoenolpyruvate (R00200, EC 2.7.1.40). Catalysed by pyruvate kinase: NRG857_08395, NRG857_09295.
- Pyruvate <=> Acetyl-CoA. Pyruvate + CoA + NAD+ <=> Acetyl-CoA + CO2 + NADH + H+ (R00209, EC 1.2.1.104). Catalysed by pyruvate dehydrogenase E1 component: aceE (NRG857_00595); dihydrolipoyl dehydrogenase: NRG857_00605, NRG857_20265; pyruvate dehydrogenase E2 component (dihydrolipoyllysine-residue acetyltransferase): aceF (NRG857_00600).
- Pyruvate <=> Acetyl-CoA. Acetyl-CoA + Formate <=> CoA + Pyruvate (R00212, EC 2.3.1.54). Catalysed by formate C-acetyltransferase: NRG857_04110, NRG857_15485.
- Succinate semialdehyde <=> Succinate. Succinate semialdehyde + NAD+ + H2O <=> Succinate + NADH + H+ (R00713, EC 1.2.1.16, 1.2.1.24). Catalysed by succinate-semialdehyde dehydrogenase / glutarate-semialdehyde dehydrogenase: gabD; succinate-semialdehyde dehydrogenase: NRG857_07530.
- Succinate semialdehyde <=> Succinate. Succinate semialdehyde + NADP+ + H2O <=> Succinate + NADPH + H+ (R00714, EC 1.2.1.16, 1.2.1.79). Catalysed by succinate-semialdehyde dehydrogenase / glutarate-semialdehyde dehydrogenase: gabD; succinate-semialdehyde dehydrogenase: NRG857_07530.
- L-Glutamate <=> L-Glutamine. 2 L-Glutamate + NADP+ <=> L-Glutamine + 2-Oxoglutarate + NADPH + H+ (R00114, EC 1.4.1.13). Catalysed by glutamate synthase (NADPH) large chain: gltB; glutamate synthase (NADPH) small chain: gltD.
- 2-Oxoglutarate <=> Succinyl-CoA. 2-Oxoglutarate + CoA + NAD+ <=> Succinyl-CoA + CO2 + NADH + H+ (R08549, EC 1.2.1.105). Catalysed by 2-oxoglutarate dehydrogenase E1 component: sucA (NRG857_03230), sucA (NRG857_20255); dihydrolipoyl dehydrogenase: NRG857_00605, NRG857_20265; 2-oxoglutarate dehydrogenase E2 component (dihydrolipoamide succinyltransferase): NRG857_03235, NRG857_20260.
- L-Glutamate <=> 4-Aminobutanoate. L-Glutamate <=> 4-Aminobutanoate + CO2 (R00261, EC 4.1.1.15). Catalysed by glutamate decarboxylase: NRG857_07375, NRG857_17475.
- 4-Aminobutanoate <=> Succinate semialdehyde. 4-Aminobutanoate + 2-Oxoglutarate <=> Succinate semialdehyde + L-Glutamate (R01648, EC 2.6.1.19). Catalysed by 4-aminobutyrate aminotransferase / (S)-3-amino-2-methylpropionate transaminase / 5-aminovalerate transaminase: NRG857_13030.

Name of this pathway: Microbial metabolism in diverse environments - Escherichia coli O83:H1 NRG 857C (AIEC)
KEGG pathway eln01120
Class: Pathway map
